LPlantarum (Anna-cell/mimeco): mevalonate pathway IV (archaea)
Organism: an organism or community that the file does not name
7 reactions and 4 genes.

1. Acetyl-CoA:acetyl-CoA C-acetyltransferase (rxn00178_c0), EC 2.3.1.16, 2.3.1.9
   2 Acetyl-CoA <=> CoA + Acetoacetyl-CoA  (cytosol)

2. acetyl-CoA:acetoacetyl-CoA C-acetyltransferase (thioester-hydrolysing, carboxymethyl-forming) (rxn01454_c0), EC 2.3.3.10, 4.1.3.5
   H2O + Acetyl-CoA + Acetoacetyl-CoA => H+ + CoA + HMG-CoA  (cytosol)
   Genes: WP_013355614.1

3. (R)-Mevalonate:NADP+ oxidoreductase (CoA acylating) (rxn01501_c0), EC 1.1.1.34
   2 H+ + 2 NADPH + HMG-CoA => 2 NADP + CoA + Mevalonic acid  (cytosol)
   Genes: WP_003642009.1

4. ATP:(R)-mevalonate 5-phosphotransferase (rxn01607_c0), EC 2.7.1.36
   ATP + Mevalonic acid => H+ + ADP + 5-phosphomevalonate  (cytosol)
   Genes: WP_003640469.1

5. Isopentenyl-diphosphate delta3-delta2-isomerase (rxn00830_c0), EC 5.3.3.2
   Isopentenyldiphosphate <=> DMAPP  (cytosol)
   Genes: WP_013355515.1

6. butanoyl-CoA:acetyl-CoA C-butanoyltransferase (rxn00874_c0), EC 2.3.1.16, 2.3.1.9
   Acetyl-CoA + Butyryl-CoA <=> CoA + 3-Oxohexanoyl-CoA  (cytosol)

7. Isopentenyl phosphate isomerase (rxn13773_c0), EC 5.3.3.2
   Isopentenyl phosphate <=> DMAP  (cytosol)
   Genes: WP_013355515.1